Cysteine Metabolism in an organism or community that the file does not name
Subsystem of C_leptum (behzadk/ParaGEM), a genome-scale metabolic model of an organism or community that the file does not name. It holds 10 reactions and 5 genes.
The model file names no subsystems; reactions are grouped by the subsystem or pathway that their identifiers have in BiGG, VMH, KEGG or MetaCyc, so a group may be only a fragment of its pathway.

1. Alanyl aminopeptidase (cys-gly) (AMPTASECG), EC 3.4.13.18
   Cys-Gly + H2O -> L-Cysteine + Glycine  (cytosol)
   Genes: EDO60979_1

2. Cysteine synthase  Thiosulfate (AHSERL4), EC 2.5.1.47, 2.5.1.49, 4.2.99.8
   O-Acetyl-L-serine + Reduced thioredoxin + Thiosulfate <-> Acetate + L-Cysteine + H+ + Sulfite + Oxidized thioredoxin  (cytosol)
   Genes: EDO61446_1

3. Cysteine desulfurase (CYSDSF)
   L-Cysteine -> L-Alanine + Sulfur  (cytosol)
   Genes: EDO60979_1

4. 3',5'-bisphosphate nucleotidase (BPNT), EC 3.1.3.7
   H2O + Adenosine 3',5'-bisphosphate -> AMP + Phosphate  (cytosol)

5. Sulfate adenyltransferase (SADT2), EC 2.7.7.4
   ATP + GTP + H2O + Sulfate -> Adenosine 5'-phosphosulfate + GDP + Phosphate + Diphosphate  (cytosol)
   Genes: EDO59896_1

6. Adenylyl-sulfate kinase (ADSK), EC 2.7.1.25
   Adenosine 5'-phosphosulfate + ATP -> ADP + H+ + 3'-Phosphoadenylyl sulfate  (cytosol)

7. Serine O-acetyltransferase (SERAT), EC 2.3.1.30
   Acetyl-CoA + L-Serine <-> O-Acetyl-L-serine + CoA  (cytosol)
   Genes: EDO61589_1

8. Cysteine synthase (CYSS), EC 2.5.1.65
   O-Acetyl-L-serine + Hydrogen sulfide -> Acetate + L-Cysteine + H+  (cytosol)
   Genes: EDO61446_1 or EDO61998_1

9. Cysteine synthase (CYSS_2), EC 2.5.1.47, 2.5.1.65
   O-Acetyl-L-serine + Hydrogen sulfide -> Acetate + L-Cysteine  (cytosol)
   Genes: EDO61446_1

10. O-acetyl-L-serine sulfhydrylase (SLCYSS), EC 2.5.1.47
   O-Acetyl-L-serine + Thiosulfate -> Acetate + S-Sulfo-L-cysteine  (cytosol)
   Genes: EDO61446_1